One subsystem of rBioNetDB (TheMEMOLab/SalmonMicrobialGenomeAtlas_SMGA), a genome-scale metabolic model of an organism or community that the file does not name: 17 reactions.
The model file names no subsystems; reactions are grouped by the subsystem or pathway that their identifiers have in BiGG, VMH, KEGG or MetaCyc, so a group may be only a fragment of its pathway.

1. 22IDPOR
   H2O + NAD+ + alnpn <-> H+ + NADH + Pyruvate + L-Alanine  (cytosol)

2. B alanine pyruvate aminotransferase, EC 2.6.1.18
   Pyruvate + Beta-Alanine <-> L-Alanine + Malonate semialdehyde  (cytosol)

3. AMAMTi
   L-Glutamate + Malonate semialdehyde -> 2-Oxoglutarate + Beta-Alanine  (cytosol)

4. BAMHH
   H2O + ansrn <-> 3-Methylhistidine + Beta-Alanine  (cytosol)

5. CEBALAOR
   H2O + NAD+ + balnpn <-> H+ + NADH + Pyruvate + Beta-Alanine  (cytosol)

6. NABALAAH
   H2O + naclbala <-> Acetate + Beta-Alanine  (cytosol)

7. L-Histidine:beta-alanine ligase (AMP-forming) Alanine and aspartate metabolism / Histidine metabolism / beta-Alanine metabolism EC:6.3.2.11
   ATP C10H12N5O13P3 + L-Histidine + Beta-Alanine -> H+ + AMP C10H12N5O7P + Diphosphate + L-Carnosine  (cytosol)

8. Nalpha-(beta-alanyl)-L-histidine hydrolase IR
   H2O + L-Carnosine -> L-Histidine + Beta-Alanine  (cytosol)

9. 23DAPAL
   H2O + 2,3-diaminopropionate <-> 2 Ammonium + Pyruvate  (cytosol)

10. 3-hydroxyisobutyryl-CoA hydrolase, EC 3.1.2.4
   H2O + 3-Hydroxypropionyl-CoA -> H+ + CoA + 3-Hydroxypropanoate  (cytosol)

11. 3-aminopropanal:NAD+ oxidoreductase
   H+ + NADH + appmd <-> NAD+ + acppmd  (cytosol)

12. BACOAAL
   balnlcoa <-> H+ + Ammonium + Propenoyl-CoA  (cytosol)

13. Alpha-Aminobutyryl histidine hydrolase Urea cycle and metabolism of amino groups EC:3.4.13.3, EC 3.4.13.18, 3.4.13.20
   H+ + H2O + Homocarnosine -> L-Histidine + 4-Aminobutanoate  (cytosol)

14. ABUTR
   H2O + NADP+ + 4-Aminobutanal <-> NADPH + 2 H+ + 4-Aminobutanoate  (cytosol)

15. Spermidine:(acceptor) oxidoreductase
   O2 + H2O + Spermidine -> 1 3 Diaminopropane C3H12N2 + Hydrogen peroxide + 4-Aminobutanal  (cytosol)

16. 1,3-Diaminopropane:oxygen oxidoreductase (deaminating)
   O2 + H2O + 1 3 Diaminopropane C3H12N2 -> Beta-Aminopropion aldehyde + Hydrogen peroxide + Ammonium  (cytosol)

17. Beta-Aminopropion aldehyde NAD+ oxidoreductase
   H2O + NAD+ + Beta-Aminopropion aldehyde -> 2 H+ + NADH + Beta-Alanine  (cytosol)

Subsystem: beta-Alanine metabolism